Bacillota_E_sp_3 (MetabioinfomicsLab/Sanguineti_2025_code): seed.pwy88
Organism: an organism or community that the file does not name
25 reactions and 3 genes.

1. cellobiose glucohydrolase, EC 3.2.1.21
   H2O + CELB => 2 beta-D-Glucose  (cytosol)
   Genes: mca_mca_bin_173119_contig_68636_3409_4707

2. UTP:alpha-D-glucose-1-phosphate uridylyltransferase, EC 2.7.7.9
   UTP + Glucose-1-phosphate <=> PPi + UDP-glucose  (cytosol)
   Genes: mca_mca_bin_173119_contig_42417_1781_954
   MetaNetX MNXR100022

3. cellobiose glucohydrolase, EC 3.2.1.21
   H2O + CELB => 2 D-Glucose  (cytosol)
   Genes: mca_mca_bin_173119_contig_68636_3409_4707

4. beta-glucosidase (methyl-alpha-D-glucoside), EC 3.2.1.21
   H2O + alpha-Methyl-D-glucoside <=> D-Glucose + Methanol  (cytosol)
   Genes: mca_mca_bin_173119_contig_68636_3409_4707

5. beta-glucosidase, EC 3.2.1.21
   H2O + beta-Methylglucoside <=> D-Glucose + Methanol  (cytosol)
   Genes: mca_mca_bin_173119_contig_68636_3409_4707

6. sucrose glucohydrolase, EC 3.2.1.20
   H2O + Sucrose => D-Glucose + D-Fructose  (cytosol)
   Genes: mca_mca_bin_173119_contig_68636_3409_4680
   KEGG R00801, R06087; MetaNetX MNXR104638

7. beta-D-Glucosyl-2-coumarinate glucohydrolase, EC 3.2.1.21
   H2O + beta-D-Glucosyl-2-coumarinate => D-Glucose + 2-Coumarinate  (cytosol)
   Genes: mca_mca_bin_173119_contig_68636_3409_4707

8. Maltodextrin glucosidase (maltotriose), EC 3.2.1.20
   H2O + Amylotriose => Maltose + D-Glucose  (cytosol)
   Genes: mca_mca_bin_173119_contig_68636_3409_4680
   MetaNetX MNXR101619

9. maltose glucohydrolase, EC 3.2.1.20
   H2O + Maltose => 2 D-Glucose  (cytosol)
   Genes: mca_mca_bin_173119_contig_68636_3409_4680
   KEGG R00028; MetaNetX MNXR101350

10. D-Glucoside glucohydrolase, EC 3.2.1.21
   H2O + D-Glucoside => D-Glucose + ROH  (cytosol)
   Genes: mca_mca_bin_173119_contig_68636_3409_4707

11. Cyanoglycoside glucohydrolase, EC 3.2.1.21
   H2O + Cyanoglycoside => D-Glucose + Cyanohydrin  (cytosol)
   Genes: mca_mca_bin_173119_contig_68636_3409_4707
   KEGG R04949; MetaNetX MNXR109242

12. Maltodextrin glucosidase (dextrin), EC 3.2.1.20
   5 H2O + Dextrin => 6 D-Glucose  (cytosol)
   Genes: mca_mca_bin_173119_contig_68636_3409_4680

13. cellobiose glucohydrolase, EC 3.2.1.21
   H2O + beta-Cellobiose => 2 beta-D-Glucose  (cytosol)
   Genes: mca_mca_bin_173119_contig_68636_3409_4707

14. maltose glucohydrolase, EC 3.2.1.20
   H2O + alpha-Maltose => 2 ALPHA-D-GLUCOSE  (cytosol)
   Genes: mca_mca_bin_173119_contig_68636_3409_4680

15. maltose glucohydrolase, EC 3.2.1.20
   H2O + beta-Maltose => 2 ALPHA-D-GLUCOSE  (cytosol)
   Genes: mca_mca_bin_173119_contig_68636_3409_4680

16. cellobiose glucohydrolase, EC 3.2.1.21
   H2O + alpha-Cellobiose => 2 ALPHA-D-GLUCOSE  (cytosol)
   Genes: mca_mca_bin_173119_contig_68636_3409_4707

17. sucrose glucohydrolase, EC 3.2.1.20
   H2O + Sucrose => beta-D-Glucose + D-Fructose  (cytosol)
   Genes: mca_mca_bin_173119_contig_68636_3409_4680

18. sucrose glucohydrolase, EC 3.2.1.20
   H2O + Sucrose => D-Fructose + ALPHA-D-GLUCOSE  (cytosol)
   Genes: mca_mca_bin_173119_contig_68636_3409_4680

19. Cyanoglycoside glucohydrolase, EC 3.2.1.21
   H2O + Cyanoglycoside => beta-D-Glucose + Cyanohydrin  (cytosol)
   Genes: mca_mca_bin_173119_contig_68636_3409_4707

20. Cyanoglycoside glucohydrolase, EC 3.2.1.21
   H2O + Cyanoglycoside => Cyanohydrin + ALPHA-D-GLUCOSE  (cytosol)
   Genes: mca_mca_bin_173119_contig_68636_3409_4707

21. beta-D-Glucosyl-2-coumarinate glucohydrolase, EC 3.2.1.21
   H2O + beta-D-Glucosyl-2-coumarinate => beta-D-Glucose + 2-Coumarinate  (cytosol)
   Genes: mca_mca_bin_173119_contig_68636_3409_4707

22. beta-D-Glucosyl-2-coumarinate glucohydrolase, EC 3.2.1.21
   H2O + beta-D-Glucosyl-2-coumarinate => 2-Coumarinate + ALPHA-D-GLUCOSE  (cytosol)
   Genes: mca_mca_bin_173119_contig_68636_3409_4707

23. 1,4-beta-D-Glucan glucohydrolase, EC 3.2.1.21
   H2O + Cellulose => beta-D-Glucose  (cytosol)
   Genes: mca_mca_bin_173119_contig_68636_3409_4707

24. maltodextrin glucosidase, EC 3.2.1.20
   3 H2O + Maltodextrin => 4 D-Glucose  (cytosol)
   Genes: mca_mca_bin_173119_contig_68636_3409_4680

25. Extracellular cellulose degradation, EC 3.2.1.21
   499 H2O + Cellulose-e0 => 500 D-Glucose  (extracellular space)
   Genes: mca_mca_bin_173119_contig_68636_3409_4707